Lactobacillus rhamnosus LOCK908 (Tjmoutinho/Lactobacillus): Porphyrin and chlorophyll metabolism
Organism: Lacticaseibacillus rhamnosus
14 reactions and 3 genes.
The model file names no subsystems; reactions are grouped by the subsystem or pathway that their identifiers have in BiGG, VMH, KEGG or MetaCyc, so a group may be only a fragment of its pathway.

reaction | equation | compartment | EC | gene rule | PMID
L-Glutamate:tRNA(Glu) ligase (AMP-forming) | ATP + L-Glutamate + tRNA-Glu → PPi + AMP + H+ + L-Glutamyl-tRNA-Glu | cytosol | 6.1.1.17, 6.1.1.24 | 1318634_._3_._peg_._2341 | -
Coproporphyrinogen:oxygen oxidoreductase(decarboxylating) | O2 + 2 H+ + CoproporphyrinogenIII ⇌ 2 H2O + 2 CO2 + ProtoporphyrinogenIX | cytosol | 1.3.3.3 | 1318634_._3_._peg_._1605 | -
protoheme ferro-lyase (protoporphyrin-forming) | Protoporphyrin + Fe2+ ⇌ Heme + 2 H+ | cytosol | 4.99.1.1 | 1318634_._3_._peg_._1994 | -
Protoporphyrinogen-IX:oxygen oxidoreductase | 6 H2O + 2 Protoporphyrin → 3 O2 + 2 ProtoporphyrinogenIX | cytosol | 1.3.3.4 | - | -
Uroporphyrinogen-III carboxy-lyase | 4 CO2 + CoproporphyrinogenIII → 4 H+ + UroporphyrinogenIII | cytosol | 4.1.1.37 | - | -
S-Adenosyl-L-methionine:uroporphyrin-III C-methyltransferase | 2 S-Adenosyl-L-methionine + UroporphyrinogenIII → 2 S-Adenosyl-homocysteine + H+ + Precorrin 2 | cytosol | 2.1.1.107 | - | -
S-Adenosyl-L-methionine:uroporphyrin-III C-methyltransferase | NAD + Precorrin 2 → NADH + 2 H+ + Sirohydrochlorin | cytosol | 1.3.1.76 | - | -
S-Adenosyl-L-methionine:uroporphyrin-III C-methyltransferase | Sirohydrochlorin + Fe2+ → 2 H+ + Siroheme | cytosol | 4.99.1.4 | - | -
ATP:cobinamide Cobeta-adenosyltransferase | ATP + H+ + Cobinamide → Triphosphate + Adenosyl cobinamide | cytosol | 2.5.1.17 | - | -
rxn04413 | GTP + Adenosyl cobinamide → GDP + H+ + Adenosyl cobinamide phosphate | cytosol | 2.7.1.156 | - | -
Adenosyl cobinamide phosphate guanyltransferase | GTP + Adenosyl cobinamide phosphate → PPi + H+ + Adenosylcobinamide-GDP | cytosol | 2.7.7.62 | - | -
Adenosylcobalamin 5'-phosphate synthase | alpha-Ribazole + Adenosylcobinamide-GDP → H+ + GMP + Calomide | cytosol | 2.7.8.26 | - | -
Nicotinate-nucleotide:dimethylbenzimidazole phospho-D-ribosyltransferase | Nicotinate ribonucleotide + Dimethylbenzimidazole → H+ + Niacin + alpha-Ribazole 5'-phosphate | cytosol | 2.4.2.21 | - | -
alpha-ribazole 5-phosphate phosphatase | H2O + alpha-Ribazole 5'-phosphate → Phosphate + alpha-Ribazole | cytosol | 3.1.3.73 | - | -

Genes: 1318634_._3_._peg_._2341, 1318634_._3_._peg_._1605, 1318634_._3_._peg_._1994